One subsystem of AGORA2 Campylobacter curvus 525 92, a genome-scale metabolic model of Campylobacter curvus 525 92, version 2.01: 8 reactions and 15 genes.

- 5-amino-1-(5-phospho-D-ribosyl)imidazole + S-Adenosyl-L-methionine => 4-Amino-2-methyl-5-phosphomethylpyrimidine + carbon monoxide + 5-Deoxyadenosine + Formate + 2 H+ + L-methionine in the cytosol. 4-amino-2-methyl-5-phosphomethylpyrimidine synthetase, encoded by 360105.8.1391_16.peg.
- 4-Amino-2-methyl-5-phosphomethylpyrimidine + ATP => 2-Methyl-4-amino-5-hydroxymethylpyrimidine diphosphate + ADP in the cytosol. phosphomethylpyrimidine kinase (EC 2.7.4.7), encoded by 360105.8.606_18.peg.
- 2-Methyl-4-amino-5-hydroxymethylpyrimidine diphosphate + 4-Methyl-5-(2-phosphoethyl)-thiazole + H+ => Diphosphate + Thiamin monophosphate in the cytosol. thiamine-phosphate diphosphorylase (EC 2.5.1.3), encoded by 360105.10.peg.2001 or 360105.10.peg.609 or 360105.10.peg.1027.
- ATP + Thiamin monophosphate => ADP + Thiamine diphosphate in the cytosol. thiamine-phosphate kinase (EC 2.7.4.16), encoded by 360105.10.peg.1148.
- 2-Methyl-4-amino-5-hydroxymethylpyrimidine diphosphate + 4-Methyl-5-[2-(phosphonooxy)ethyl]-1,3-thiazole-2-carboxylate + 2 H+ <=> CO2 + Diphosphate + Thiamin monophosphate in the cytosol. Thiamine-phosphate diphosphorylase, encoded by 360105.8.1017_5.peg or 360105.8.605_5.peg.
- 1-deoxy-D-xylulose 5-phosphate + Iminoglycine + Thiocarboxy-[ThiS protein] <=> 2-[(2R,5Z)-2-Carboxy-4-methylthiazol-5(2H)-ylidene]ethyl phosphate + 2 H2O + H+ + [ThiS protein] in the cytosol. Thiazole synthase, encoded by 360105.8.1015.peg.
- ATP + L-cysteine + 1-deoxy-D-xylulose 5-phosphate + L-tyrosine => 4-Hydroxy-benzyl alcohol + 4-Methyl-5-(2-phosphoethyl)-thiazole + L-alanine + AMP + CO2 + H2O + H+ + Diphosphate in the cytosol. thiazole phosphate synthesis, encoded by 360105.10.peg.1024 and 360105.10.peg.1025 and (360105.10.peg.608 or 360105.10.peg.199) and 360105.10.peg.1026 and 360105.10.peg.1023.
- ATP + Thiamin => ADP + H+ + Thiamin monophosphate in the cytosol. thiamine kinase (EC 2.7.1.89), no gene assigned.

Genes: 360105.8.1391_16.peg, 360105.8.1015.peg, 360105.8.606_18.peg, 360105.10.peg.1024, 360105.10.peg.1025, 360105.10.peg.608, 360105.10.peg.199, 360105.10.peg.1026, 360105.10.peg.1023, 360105.10.peg.1148, 360105.10.peg.2001, 360105.10.peg.609, 360105.10.peg.1027, 360105.8.1017_5.peg, 360105.8.605_5.peg

Subsystem: Thiamine metabolism